Glyoxylate Metabolism in an organism or community that the file does not name
Subsystem of Ecoli2011-iJO1366 (ankueken/network_reduction_by_balanced_complexes), a genome-scale metabolic model of an organism or community that the file does not name. It holds 4 reactions.
The model file names no subsystems; reactions are grouped by the subsystem or pathway that their identifiers have in BiGG, VMH, KEGG or MetaCyc, so a group may be only a fragment of its pathway.

- 2 Glyoxylate + H+ → 2-Hydroxy-3-oxopropanoate + CO2 in the cytosol. Glyoxalate carboligase (EC 4.1.1.47), no gene assigned.
- ATP C10H12N5O13P3 + (R)-Glycerate → 3-Phospho-D-glycerate + ADP C10H12N5O10P2 + H+ in the cytosol. Glycerate kinase (EC 2.7.1.31), no gene assigned.
- Glyoxylate + H+ + NADH → Glycolate C2H3O3 + NAD+ in the cytosol. Glycolate dehydrogenase (NAD) (EC 1.1.1.26, 1.1.1.29, 1.1.1.79), no gene assigned.
- Glyoxylate + H+ + NADPH → Glycolate C2H3O3 + NADP+ in the cytosol. Glycolate dehydrogenase (NADP) (EC 1.1.1.79), no gene assigned.